One subsystem of AGORA2 Escherichia coli 1827 70, a genome-scale metabolic model of Escherichia coli 1827 70, version 2.01: 20 reactions and 39 genes.

1. 2-Hydroxy-3-oxoadipate glyoxylate-lyase (carboxylating)
   2-Hydroxy-3-oxoadipate + Carbon dioxide ⇌ 2-Oxoglutarate + glyoxylate + proton  (cytosol)
   Genes: EC182770_RS20730

2. glyoxalate carboligase, EC 4.1.1.47
   2 glyoxylate + proton → 2-Hydroxy-3-oxopropanoate + Carbon dioxide  (cytosol)
   Genes: WP_001096881.1 or EC182770_RS05550
   MetaNetX MNXR2736

3. hydroxypyruvate isomerase, EC 5.3.1.22
   3-hydroxypyruvate ⇌ 2-Hydroxy-3-oxopropanoate  (cytosol)
   Genes: EC182770_RS18520 or EC182770_RS05555 or WP_000943544.1
   MetaNetX MNXR3014

4. tartronate semialdehyde reductase irreversible
   2-Hydroxy-3-oxopropanoate + proton + Nicotinamide adenine dinucleotide - reduced → D-glycerate + Nicotinamide adenine dinucleotide  (cytosol)
   Genes: (EC182770_RS05560 or EC182770_RS16225 or WP_000765839.1 or WP_001303675.1) or (WP_001303675.1 or WP_000765839.1 or EC182770_RS16225 or EC182770_RS05560)

5. Glycerate Kinase, EC 2.7.1.165, 2.7.1.31
   ATP + D-glycerate → D-Glycerate 2-phosphate + ADP + proton  (cytosol)
   Genes: EC182770_RS00710 or EC182770_RS20035
   KEGG R08572; MetaNetX MNXR100329

6. tartronate semialdehyde reductase, NADP, EC 1.1.1.60
   2-Hydroxy-3-oxopropanoate + proton + Nicotinamide adenine dinucleotide phosphate - reduced ⇌ D-glycerate + Nicotinamide adenine dinucleotide phosphate  (cytosol)
   Genes: (EC182770_RS05560 or WP_000765839.1 or EC182770_RS16225 or WP_001303675.1) or (WP_001303675.1 or EC182770_RS16225 or WP_000765839.1 or EC182770_RS05560)
   MetaNetX MNXR6034

7. Glyoxylate Oxidase
   glyoxylate + Water + Nicotinamide adenine dinucleotide → 2 proton + Nicotinamide adenine dinucleotide - reduced + oxalate(2-)  (cytosol)
   Genes: WP_000115916.1 or WP_000138627.1 or WP_000183976.1
   MetaNetX MNXR100304

8. Glyoxylate synthase, reversible, EC 2.3.3.9
   Coenzyme A + proton + L-malate ⇌ Acetyl-CoA + glyoxylate + Water  (cytosol)
   Genes: 670888.3.3294_45.peg or 670888.3.4743_44.peg
   MetaNetX MNXR3388

9. Formate Dehydrogenase, EC 1.2.1.2
   Formate + Nicotinamide adenine dinucleotide → Carbon dioxide + Nicotinamide adenine dinucleotide - reduced  (cytosol)
   Genes: EC182770_RS11100 or (EC182770_RS11085 or EC182770_RS11090) or EC182770_RS11095 or EC182770_RS11230 or (EC182770_RS12025 or EC182770_RS12030) or EC182770_RS12040 or EC182770_RS12035 or EC182770_RS12020
   Rhea 15988; KEGG R00519; MetaNetX MNXR99475

10. Formamide hydro-lyase
   Formamide ⇌ hydrogen cyanide + Water  (cytosol)
   Genes: WP_001199352.1

11. Glycolaldehyde dehydrogenase, EC 1.2.1.21
   glycolaldehyde + Water + Nicotinamide adenine dinucleotide ⇌ glycolate + 2 proton + Nicotinamide adenine dinucleotide - reduced  (cytosol)
   Genes: EC182770_RS10740
   MetaNetX MNXR2565

12. Glycolate oxidase, EC 1.1.3.15
   glycolate + O2 → glyoxylate + Hydrogen peroxide  (cytosol)
   Genes: (WP_000943100.1 or WP_000026117.1) or (EC182770_RS17055 and unknown gene)
   Rhea 25314; KEGG R00475; MetaNetX MNXR100338

13. Glycolate oxidase, EC 1.1.3.15
   glycolate + Ubiquinone-8 → glyoxylate + Ubiquinol-8  (cytosol)
   Genes: EC182770_RS17055 and EC182770_RS17065 and EC182770_RS17060
   MetaNetX MNXR55600

14. Glycolate oxidase, EC 1.1.3.15
   glycolate + Menaquinone 8 → glyoxylate + Menaquinol 8  (cytosol)
   Genes: EC182770_RS17055 and EC182770_RS17060 and EC182770_RS17065
   MetaNetX MNXR69173

15. Glycolate oxidase, EC 1.1.3.15
   2-Demethylmenaquinone 8 + glycolate → 2-Demethylmenaquinol 8 + glyoxylate  (cytosol)
   Genes: EC182770_RS17055 and EC182770_RS17065 and EC182770_RS17060
   MetaNetX MNXR69174

16. lacaldehyde reductase (S-propane-1,2-diol forming), EC 1.1.1.77
   proton + (S)-lactaldehyde + Nicotinamide adenine dinucleotide - reduced ⇌ (S)-propane-1,2-diol + Nicotinamide adenine dinucleotide  (cytosol)
   Genes: (WP_000013591.1 or EC182770_RS18205) or (WP_000013591.1 or EC182770_RS18205)
   Rhea 15936; KEGG R02258; MetaNetX MNXR95714

17. (R,R)-tartrate carboxy-lyase (D-glycerate-forming), irreversible
   proton + L-tartrate → Carbon dioxide + D-glycerate  (cytosol)
   Genes: EC182770_RS01615 and EC182770_RS01615

18. L(+)-tartrate dehydratase, EC 4.2.1.32
   L-tartrate → Water + Oxaloacetate  (cytosol)
   Genes: EC182770_RS16585 or EC182770_RS16590
   MetaNetX MNXR8544

19. tartrate dehydrogenase, EC 1.1.1.93
   Nicotinamide adenine dinucleotide + L-tartrate ⇌ proton + Nicotinamide adenine dinucleotide - reduced + Oxaloglycolate  (cytosol)
   Genes: (EC182770_RS01615 and EC182770_RS01615) or EC182770_RS01615
   MetaNetX MNXR93883

20. meso-Tartaric acid:NAD+ oxidoreductase, EC 1.1.1.93
   Nicotinamide adenine dinucleotide + meso-Tartrate ⇌ proton + Nicotinamide adenine dinucleotide - reduced + Oxaloglycolate  (cytosol)
   Genes: (EC182770_RS01615 and EC182770_RS01615) or EC182770_RS01615
   MetaNetX MNXR7120

Subsystem: Glyoxylate and dicarboxylate metabolism